Propanoate metabolism - Chlamydia trachomatis L2b/Ams3
KEGG pathway ctlm00640
Organism: Chlamydia trachomatis L2b/Ams3 (Prokaryotes > Bacteria > Chlamydiota > Chlamydia)
Derived from the reference map by orthology, which does not show that the pathway is active here.
Only part of this genome's gene assignments is listed here.
Class: Metabolism > Carbohydrate metabolism

Reactions
  Enzyme N6-(dihydrolipoyl)lysine => Enzyme N6-(lipoyl)lysine. Enzyme N6-(dihydrolipoyl)lysine + NAD+ <=> Enzyme N6-(lipoyl)lysine + NADH + H+ (R07618, EC 1.8.1.4). Catalysed by dihydrolipoyl dehydrogenase: L2BAMS3_00584.
  Acetyl-CoA => Malonyl-CoA. ATP + Acetyl-CoA + HCO3- <=> ADP + Orthophosphate + Malonyl-CoA (R00742, EC 6.4.1.2). Catalysed by acetyl-CoA carboxylase, biotin carboxylase subunit: L2BAMS3_00126; acetyl-CoA carboxylase biotin carboxyl carrier protein: L2BAMS3_00125.
